MEint14260_SEED_model (celawson87/reverseEcology): Riboflavin metabolism
Organism: an organism or community that the file does not name
7 reactions and 4 genes.
The model file names no subsystems; reactions are grouped by the subsystem or pathway that their identifiers have in BiGG, VMH, KEGG or MetaCyc, so a group may be only a fragment of its pathway.

- 5-Amino-6--5-phosphoribitylaminouracil + NADP <-> H+ + 5-Amino-6--5-phosphoribosylaminouracil + NADPH in the cytosol_0. 5-amino-6-(5-phosphoribitylamino)uracil:NADP+ 1'-oxidoreductase (EC 1.1.1.193), encoded by kb|g.261655.CDS.1008.
- ATP + Riboflavin <-> FMN + ADP in the cytosol_0. ATP:riboflavin 5'-phosphotransferase (EC 2.7.1.26), encoded by kb|g.261655.CDS.559 and kb|g.261655.CDS.559.
- ATP + FMN -> FAD + PPi in the cytosol_0. ATP:FMN adenylyltransferase (EC 2.7.7.2), encoded by kb|g.261655.CDS.559 and kb|g.261655.CDS.559.
- 3 H2O + GTP -> 2,5-Diamino-6-(5'-phosphoribosylamino)-4-pyrimidineone + H+ + PPi + Formate in the cytosol_0. GTP 7,8-8,9-dihydrolase (pyrophosphate-forming) (EC 3.5.4.25), encoded by kb|g.261655.CDS.1009.
- 2,5-Diamino-6-(5'-phosphoribosylamino)-4-pyrimidineone + H+ + H2O -> 5-Amino-6--5-phosphoribosylaminouracil + NH3 in the cytosol_0. 2,5-Diamino-6-hydroxy-4-(5-phosphoribosylamino)-pyrimidine (EC 3.5.4.26), encoded by kb|g.261655.CDS.1008 and kb|g.261655.CDS.1008.
- D-Ribulose5-phosphate -> H+ + 3-4-dihydroxy-2-butanone4-phosphate + Formate in the cytosol_0. 3,4-Dihydroxy-2-butanone 4-phosphate synthase (EC 4.1.99.12), encoded by kb|g.261655.CDS.1009 and kb|g.261655.CDS.1009.
- 4--1-D-Ribitylamino-5-aminouracil + 3-4-dihydroxy-2-butanone4-phosphate <-> 6-7-Dimethyl-8--1-D-ribityllumazine + H+ + 2 H2O + Phosphate in the cytosol_0. 6,7-Dimethyl-8-(1-D-ribityl)lumazine:6,7-dimethyl-8-(1-D-ribityl) (EC 2.5.1.9), encoded by kb|g.261655.CDS.1010.